KBase model GCF_000006785.2: Pyruvate metabolism
Organism: Streptococcus pyogenes M1 GAS
9 reactions and 16 genes.
The model file names no subsystems; reactions are grouped by the subsystem or pathway that their identifiers have in BiGG, VMH, KEGG or MetaCyc, so a group may be only a fragment of its pathway.

- Phosphate + Oxaloacetate + H+ <-> H2O + CO2 + Phosphoenolpyruvate in the cytosol. phosphate:oxaloacetate carboxy-lyase (adding phosphate;phosphoenolpyruvate-forming) (EC 4.1.1.31), encoded by SPy_0608.
- Oxaloacetate + H+ -> CO2 + Pyruvate in the cytosol. oxaloacetate carboxy-lyase (pyruvate-forming) (EC 1.1.1.38, 1.1.1.40, 4.1.1.112), encoded by (SPy_1174 and SPy_1191) or (SPy_1176 and SPy_1183) or (SPy_1177 and SPy_1184).
- 2 Cytochrome c3+ + D-Lactate <-> Pyruvate + 2 H+ + 2 Cytochrome c2+ in the cytosol. (R)-Lactate:ferricytochrome-c 2-oxidoreductase (EC 1.1.2.4), encoded by SPy_1170.
- NAD + D-Lactate <-> NADH + Pyruvate + H+ in the cytosol. (R)-Lactate:NAD+ oxidoreductase (EC 1.1.1.28), encoded by SPy_1170.
- 2 Cytochrome c3+ + L-Lactate <-> Pyruvate + 2 H+ + 2 Cytochrome c2+ in the cytosol. (S)-Lactate:ferricytochrome-c 2-oxidoreductase (EC 1.1.2.3), encoded by SPy_1151.
- Acetyl-CoA + Formate <-> CoA + Pyruvate in the cytosol. Acetyl-CoA:formate C-acetyltransferase (EC 2.3.1.54), encoded by (SPy_2049 and SPy_1849) or (SPy_0379 and SPy_2055).
- NADP + L-Malate -> NADPH + CO2 + Pyruvate in the cytosol. (S)-Malate:NADP+ oxidoreductase(oxaloacetate-decarboxylating) (EC 1.1.1.40), encoded by SPy_1110.
- H2O + (R)-S-Lactoylglutathione -> GSH + H+ + D-Lactate in the cytosol. (R)-S-Lactoylglutathione hydrolase (EC 3.1.2.6), encoded by SPy_0646.
- (R)-S-Lactoylglutathione <-> GSH + 2-Oxopropanal in the cytosol. (R)-S-Lactoylglutathione methylglyoxal-lyase (isomerizing) (EC 4.4.1.5), encoded by SPy_0511.